AGORA2 Bacteroides pyogenes F0041: Methionine and cysteine metabolism
Organism: Bacteroides pyogenes F0041
15 reactions and 13 genes.

reaction | equation | compartment | EC | gene rule | PMID
Adenosylhomocysteinase | S-Adenosyl-L-homocysteine + H2O ⇌ Adenosine + L-homocysteine | cytosol | 3.3.1.1 | HMPREF1981_RS09050 | -
O-Acetyl-L-homoserine acetate-lyase | O-Acetyl-L-homoserine + Reduced thioredoxin + thiosulfate(2-) ⇌ Acetate + H+ + L-homocysteine + Sulfite + Oxidized thioredoxin | cytosol | 2.5.1.49 | HMPREF1981_RS14310 | -
cysteine synthase (Thiosulfate) | O-Acetyl-L-serine + Reduced thioredoxin + thiosulfate(2-) ⇌ Acetate + L-cysteine + H+ + Sulfite + Oxidized thioredoxin | cytosol | 2.5.1.47 | HMPREF1981_RS03090 or HMPREF1981_RS14375 | -
Cysteine Desulfhydrase | L-cysteine + H2O → Hydrogen sulfide + Ammonium + Pyruvate | cytosol | 4.4.1.1 | HMPREF1981_RS02845 | -
O-acetylhomoserine (thiol)-lyase | O-Acetyl-L-homoserine + Hydrogen sulfide → Acetate + H+ + L-homocysteine | cytosol | 2.5.1.49 | HMPREF1981_RS14310 | -
5-MethyltetrahydrofolateL-homocysteine S-methyltransferase | 5-Methyltetrahydrofolate + L-homocysteine ⇌ H+ + L-methionine + 5,6,7,8-Tetrahydrofolate | cytosol | 2.1.1.13 | HMPREF1981_RS09680 or HMPREF1981_RS09340 | -
Methionine Adenosyltransferase | ATP + H2O + L-methionine → S-Adenosyl-L-methionine + phosphate + Diphosphate | cytosol | 2.5.1.6 | HMPREF1981_RS03165 | -
L-methionine-S-oxide reductase, reversible | L-Methionine Sulfoxide + Reduced thioredoxin ⇌ H2O + L-methionine + Oxidized thioredoxin | cytosol | 1.8.4.13, 1.8.4.14 | HMPREF1981_RS09580 | -
cysteine synthase | O-Acetyl-L-serine + Hydrogen sulfide → Acetate + L-cysteine + H+ | cytosol | 2.5.1.47 | HMPREF1981_RS03090 or HMPREF1981_RS14375 | -
O-succinylhomoserine lyase (H2S), irreversible | Hydrogen sulfide + O-Succinyl-L-homoserine → H+ + L-homocysteine + Succinate | cytosol | 4.2.99.9 | HMPREF1981_RS14310 | -
S-adenosylhomocysteine nucleosidase reversible | S-Adenosyl-L-homocysteine + H2O ⇌ Adenine + S-Ribosyl-L-homocysteine | cytosol | 3.2.2.9 | HMPREF1981_RS04870 and HMPREF1981_RS04870 | -
cystathionine b-lyase | L-cystathionine + H2O → L-homocysteine + Ammonium + Pyruvate | cytosol | 4.4.1.8 | HMPREF1981_RS02845 | -
homoserine O-succinyltransferase | L-homoserine + Succinyl-CoA → CoA + O-Succinyl-L-homoserine | cytosol | 2.3.1.46 | HMPREF1981_RS01135 | -
Serine acetyltransferase (EC 2.3.1.30) | Acetyl-CoA + L-serine → O-Acetyl-L-serine + CoA | cytosol | 2.3.1.30 | HMPREF1981_RS01370 | -
L-Serine Ammonia-Lyase Ec:4.3.1.17 | L-serine → Ammonium + Pyruvate | cytosol | 4.3.1.17 | HMPREF1981_RS06845 and HMPREF1981_RS06845 | -

Genes: HMPREF1981_RS09050, HMPREF1981_RS04870, HMPREF1981_RS14310, HMPREF1981_RS02845, HMPREF1981_RS03090, HMPREF1981_RS14375, HMPREF1981_RS01135, HMPREF1981_RS03165, HMPREF1981_RS09580, HMPREF1981_RS09680, HMPREF1981_RS09340, HMPREF1981_RS01370, HMPREF1981_RS06845